De Novo Triacylglycerol Biosynthesis TG(a-25:0/i-16:0/21:0) (SMP0039384, PW040288)

Organism: Homo sapiens
Category: Metabolite Pathway / Metabolic

Description
A triglyceride (TG, triacylglycerol, TAG, or triacylglyceride) is an ester derived from glycerol and three fatty acids. Triglycerides are the main constituents of body fat in humans and other animals, as well as vegetable fat. They are also present in the blood to enable the bidirectional transference of adipose fat and blood glucose from the liver, and are a major component of human skin oils. (Wikipedia) De novo biosynthesis of triglycerides is also known as the phosphatidic acid pathway, and it is mainly associated with the liver and adipose tissue. All membrane-localized enzymes are coloured dark green in the image. First, dihydroxyacetone phosphate (or glycerone phosphate) from glycolysis is used by the cytosolic enzyme glycerol-3-phosphate dehydrogenase [NAD(+)] to synthesize sn-glycerol 3-phosphate. Second, the mitochondrial outer membrane enzyme glycerol-3-phosphate acyltransferase esterifies an acyl-group to the sn-1 position of sn-glycerol 3-phosphate to form 1-acyl-sn-glycerol 3-phosphate (lysophosphatidic acid or LPA). The next three steps are localized to the endoplasmic reticulum membrane. The enzyme 1-acyl-sn-glycerol-3-phosphate acyltransferase converts LPA into phosphatidic acid (1,2-diacyl-sn-glycerol 3-phosphate) by esterifying an acyl-group to the sn-2 position of the glycerol backbone. Next, magnesium-dependent phosphatidate phosphatase catalyzes the conversion of phosphatidic acid into diacylglycerol. Last, the enzyme diacylglycerol O-acyltransferase synthesizes triacylglycerol from diacylglycerol and a fatty acyl-CoA.

Proteins
Glycerol-3-phosphate acyltransferase 1, mitochondrial (GPAM, Q9HCL2); Glycerol-3-phosphate dehydrogenase [NAD(+)], cytoplasmic (GPD1, P21695); 1-acyl-sn-glycerol-3-phosphate acyltransferase alpha (AGPAT1, Q99943); Diacylglycerol O-acyltransferase 1 (DGAT1, O75907); Phosphatidate phosphatase LPIN1 (LPIN1, Q14693)

Metabolites
Anteisopentacosanoyl-CoA; Coenzyme A; DG(a-25:0/i-16:0/0:0); Dihydroxyacetone phosphate; Glycerol 3-phosphate; Heneicosanoyl-CoA; Hydrogen Ion; Isohexadecanoyl-CoA; LPA(a-25:0/0:0); NAD; NADH; PA(a-25:0/i-16:0); Phosphate; TG(a-25:0/i-16:0/21:0); Water

Steps
1. NADH + Dihydroxyacetone phosphate + Hydrogen Ion => NAD + Glycerol 3-phosphate; catalysed by Glycerol-3-phosphate dehydrogenase [NAD(+)], cytoplasmic (GPD1)
2. Anteisopentacosanoyl-CoA + Glycerol 3-phosphate => Coenzyme A + LPA(a-25:0/0:0); catalysed by Glycerol-3-phosphate acyltransferase 1, mitochondrial (GPAM)
3. LPA(a-25:0/0:0) + Isohexadecanoyl-CoA => Coenzyme A + PA(a-25:0/i-16:0); catalysed by 1-acyl-sn-glycerol-3-phosphate acyltransferase alpha (AGPAT1)
4. Water + PA(a-25:0/i-16:0) => Phosphate + DG(a-25:0/i-16:0/0:0); catalysed by Phosphatidate phosphatase LPIN1 (LPIN1)
5. Heneicosanoyl-CoA + DG(a-25:0/i-16:0/0:0) => Coenzyme A + TG(a-25:0/i-16:0/21:0); catalysed by Diacylglycerol O-acyltransferase 1 (DGAT1)

Linked pathways
Glycolysis via Dihydroxyacetone phosphate

References
PMID 18238778, PMID 21873652, PMID 16214399, PMID 8944226, PMID 24549054, PMID 7772607, PMID 14702039, PMID 17974005